One subsystem of 1311.625 (emmamglass/ProbioticsAndWomensHealth), a genome-scale metabolic model of Streptococcus agalactiae: 4 reactions and 4 genes.
The model file names no subsystems; reactions are grouped by the subsystem or pathway that their identifiers have in BiGG, VMH, KEGG or MetaCyc, so a group may be only a fragment of its pathway.
Gene identifiers with a prefix, such as sagt:GBSCOH1_1236, appear to be sequence matches in KEGG and can belong to other species.

reaction | equation | compartment | EC | gene rule | PMID
Glutathione Reductase (Nadph) | Oxidized glutathione + NADPH + H+ <=> NADP + 2 GSH | cytosol | 1.6.4.2, 1.8.1.7 | sagt:GBSCOH1_1236 or llm:llmg_2331 | -
Cytosol Aminopeptidase | R-S-Cysteinylglycine + H2O <=> R-S-Alanine + Glycine | cytosol | 3.4.11.1, 3.4.11.2, 3.4.11.23 | sag:SAG0986 | -
L-cysteinylglycine dipeptidase | Cys-Gly + H2O <=> Glycine + L-Cysteine | cytosol | 3.4.11.1, 3.4.11.2, 3.4.11.23 | sag:SAG0986 | -
Gamma-Glutamylcysteine Synthetase | L-Cysteine + ATP + L-Glutamate => gamma-Glutamylcysteine + ADP + Phosphate + H+ | cytosol | 6.3.2.2 | sagt:GBSCOH1_1668 | -

Genes: sagt:GBSCOH1_1236, llm:llmg_2331, sagt:GBSCOH1_1668, sag:SAG0986

Subsystem: Glutathione metabolism